pcSecPichia_NG (edkerk/pcSecYeastSpecies): Thiamine metabolism
Organism: Komagataella phaffii GS115
3 reactions.
The model file names no subsystems; reactions are grouped by the subsystem or pathway that their identifiers have in BiGG, VMH, KEGG or MetaCyc, so a group may be only a fragment of its pathway.

1. 4-amino-5-hydroxymethyl-2-methylpyrimidine synthetase
   H+ + 5-amino-1-(5-phospho-D-ribosyl)imidazole => Phosphate + 4-Amino-5-hydroxymethyl-2-methylpyrimidine + Glycolaldehyde  (cytoplasm)

2. thiamin phosphatase, EC 3.1.3.2
   H2O + Thiamin monophosphate => Phosphate + Thiamine  (cytoplasm)

3. thiaminase, EC 3.5.99.2
   H2O + Thiamine => H+ + 4-Methyl-5-(2-hydroxyethyl)-thiazole + 4-Amino-5-hydroxymethyl-2-methylpyrimidine  (cytoplasm)